One subsystem of MegaModel for ASV00588;seqs=31897;samples=216 from 1 members (ModelSEED/MicrobiomeNotebooks), a genome-scale metabolic model of an organism or community that the file does not name: 6 reactions and 6 genes.
The model file names no subsystems; reactions are grouped by the subsystem or pathway that their identifiers have in BiGG, VMH, KEGG or MetaCyc, so a group may be only a fragment of its pathway.

reaction | equation | compartment | EC | gene rule | PMID
precorrin-3B C17-methyltransferase | Precorrin 3B + S-Adenosyl-L-methionine => S-Adenosyl-L-homocysteine + 3 H+ + Precorrin 4 | cytosol | 2.1.1.131 | g.1364.peg.1214 | -
precorrin-4 C11-methyltransferase | Precorrin 4 + S-Adenosyl-L-methionine => Precorrin 5 + S-Adenosyl-L-homocysteine + H+ | cytosol | 2.1.1.133 | g.1364.peg.1506 | -
precorrin-2 C20-methyltransferase | dihydrosirohydrochlorin + S-Adenosyl-L-methionine => Precorrin 3 A + S-Adenosyl-L-homocysteine + H+ | cytosol | 2.1.1.130 | g.1364.peg.65 | -
precorrin-6A reductase | Precorrin 6A + H+ + NADPH => Precorrin 6B + NADP+ | cytosol | 1.3.1.54 | g.1364.peg.204 | -
precorrin-6Y C5,15-methyltransferase (decarboxylating) | 2 S-Adenosyl-L-methionine + Precorrin 6B => Precorrin 8 + 2 S-Adenosyl-L-homocysteine + CO2 + 2 H+ | cytosol | 2.1.1.132 | g.1364.peg.325 or g.1364.peg.325 | -
Hydrogenobyrinate  <=> Hydrogenobyrinate a,c diamide | 2 ATP + 2 L-glutamine + H2O + Hydrogenobyrinate => Hydrogenobyrinate a,c diamide + 2 ADP + 2 L-glutamate + H+ + Diphosphate | cytosol | 6.3.5.9, 6.3.5.11 | g.1364.peg.345 | -

Subsystem: Porphyrin and chlorophyll metabolism